One subsystem of Achromobacter xylosoxidans GCA_001957065.1 (cristalzucsd/Achromobacter_xylosoxidans), a genome-scale metabolic model of Achromobacter xylosoxidans: 19 reactions and 23 genes.
The model file names no subsystems; reactions are grouped by the subsystem or pathway that their identifiers have in BiGG, VMH, KEGG or MetaCyc, so a group may be only a fragment of its pathway.

reaction | equation | compartment | EC | gene rule | PMID
Succinyl-diaminopimelate desuccinylase | N-Succinyl-LL-2,6-diaminoheptanedioate + H2O → LL-2,6-Diaminoheptanedioate + Succinate | cytoplasm | 3.5.1.18 | G_OMG90703__46__1 | -
Diaminopimelate epimerase | LL-2,6-Diaminoheptanedioate ⇌ Meso-2,6-Diaminoheptanedioate | cytoplasm | 5.1.1.7 | G_OMG93012__46__1 | -
Diaminopimelate decarboxylase | H+ + Meso-2,6-Diaminoheptanedioate → L-Lysine + CO2 | cytoplasm | 4.1.1.20 | G_OMG84868__46__1 or G_OMG93103__46__1 | -
Lysine decarboxylase | H+ + L-Lysine → 1,5-Diaminopentane + CO2 | cytoplasm | 4.1.1.18 | G_OMG83244__46__1 | -
Lysine 2,3-aminomutase | L-Lysine ⇌ (3S)-3,6-Diaminohexanoate | cytoplasm | 5.4.3.2 | G_OMG89062__46__1 | -
Aspartate kinase | L-Aspartate + ATP ⇌ ADP + 4-Phospho-L-aspartate | cytoplasm | 2.7.2.4 | G_OMG76063__46__1 | -
Aspartate-semialdehyde dehydrogenase | L-Aspartate 4-semialdehyde + Phosphate + Nicotinamide adenine dinucleotide phosphate ⇌ H+ + Nicotinamide adenine dinucleotide phosphate - reduced + 4-Phospho-L-aspartate | cytoplasm | 1.2.1.11 | G_OMG90560__46__1 | -
Homoserine dehydrogenase (NADPH) | L-Homoserine + Nicotinamide adenine dinucleotide phosphate ⇌ H+ + L-Aspartate 4-semialdehyde + Nicotinamide adenine dinucleotide phosphate - reduced | cytoplasm | 1.1.1.3 | G_OMG88037__46__1 or G_OMG92756__46__1 | -
Dihydrodipicolinate synthase | L-Aspartate 4-semialdehyde + Pyruvate → H+ + 2 H2O + 2,3-Dihydrodipicolinate | cytoplasm | - | G_OMG76119__46__1 | -
Dihydrodipicolinate reductase (NADPH) | H+ + Nicotinamide adenine dinucleotide phosphate - reduced + 2,3-Dihydrodipicolinate → Nicotinamide adenine dinucleotide phosphate + 2,3,4,5-Tetrahydrodipicolinate | cytoplasm | 1.3.1.26 | G_OMG79235__46__1 | -
Tetrahydrodipicolinate succinylase | H2O + 2,3,4,5-Tetrahydrodipicolinate + Succinyl-CoA → N-Succinyl-2-L-amino-6-oxoheptanedioate + Coenzyme A | cytoplasm | 2.3.1.117 | G_OMG93690__46__1 or G_OMG90704__46__1 | -
Succinyldiaminopimelate transaminase | 2-Oxoglutarate + N-Succinyl-LL-2,6-diaminoheptanedioate ⇌ L-Glutamate + N-Succinyl-2-L-amino-6-oxoheptanedioate | cytoplasm | 2.6.1.17 | G_OMG90705__46__1 | -
L-allo-Threonine Aldolase | L-Allo-threonine → Glycine + Acetaldehyde | cytoplasm | - | G_OMG76787__46__1 or G_OMG77931__46__1 | -
Homoserine kinase | L-Homoserine + ATP → H+ + ADP + O-Phospho-L-homoserine | cytoplasm | 2.7.1.39 | G_OMG85139__46__1 | -
Threonine synthase | H2O + O-Phospho-L-homoserine → L-Threonine + Phosphate | cytoplasm | 4.2.3.1 | G_OMG87856__46__1 | -
Threonine aldolase | L-Threonine → Glycine + Acetaldehyde | cytoplasm | 4.1.2.5, 4.1.2.48 | G_OMG93226__46__1 or G_OMG93694__46__1 or G_OMG77931__46__1 | -
L-allo-threonine dehydrogenase | Nicotinamide adenine dinucleotide phosphate + L-Allo-threonine ⇌ H+ + L-2-Amino-3-oxobutanoate + Nicotinamide adenine dinucleotide phosphate - reduced | cytoplasm | 1.1.1.381 | G_OMG93692__46__1 | -
L-2-amino-3-oxobutanoate decarboxylation (spontaneous) | H+ + L-2-Amino-3-oxobutanoate → Aminoacetone + CO2 | cytoplasm | 1.1.1.381 | none (spontaneous) | -
Aminopropanol dehydrogenase reversible | H+ + Aminoacetone + Nicotinamide adenine dinucleotide - reduced ⇌ Nicotinamide adenine dinucleotide + 1-Aminopropan-2-ol | cytoplasm | 2.3.1.37, 1.1.1.75 | G_OMG83955__46__1 | -

Subsystem: Threonine and Lysine Metabolism